KBase model GCF_000008865.1: Starch and sucrose metabolism
Organism: Escherichia coli O157:H7 str. Sakai
13 reactions and 10 genes.
The model file names no subsystems; reactions are grouped by the subsystem or pathway that their identifiers have in BiGG, VMH, KEGG or MetaCyc, so a group may be only a fragment of its pathway.

reaction | equation | compartment | EC | gene rule | PMID
maltose glucohydrolase | H2O + Maltose → 2 D-Glucose | cytosol | 3.2.1.20 | malZ [ECs0453] | -
Amylomaltase (maltotetraose) | Maltose + Maltotetraose ⇌ D-Glucose + Maltopentaose | cytosol | 2.4.1.25, 2.4.1.8, 3.2.1.20 | malQ [ECs4258] | -
alpha,alpha-Trehalose:orthophosphate beta-D-glucosyltransferase | Phosphate + TRHL ⇌ D-Glucose + beta-D-Glucose 1-phosphate | cytosol | 2.4.1.64 | ycjT [ECs1895] | -
Maltose:phosphate 1-beta-D-glucosyltransferase | Phosphate + Maltose ⇌ D-Glucose + beta-D-Glucose 1-phosphate | cytosol | 2.4.1.8 | ycjT [ECs1895] | -
Amylomaltase (maltopentaose) | Maltose + Maltopentaose ⇌ D-Glucose + Maltohexaose | cytosol | 2.4.1.25, 2.4.1.8, 3.2.1.20 | malQ [ECs4258] | -
alpha,alpha-Trehalose-6-phosphate phosphoglucohydrolase | H2O + Trehalose 6-phosphate ⇌ D-Glucose + D-glucose-6-phosphate | cytosol | 3.2.1.122, 3.2.1.93 | treC [ECs5216] | -
Amylomaltase (maltotriose) | Maltose + Amylotriose ⇌ D-Glucose + Maltotetraose | cytosol | 2.4.1.25, 2.4.1.8, 3.2.1.20 | malQ [ECs4258] | -
alpha,alpha-Trehalose glucohydrolase | H2O + TRHL ⇌ 2 D-Glucose | cytosol | 3.2.1.28 | treF [ECs4399] | -
beta-D-Glucose 1-phosphate 1,6-phosphomutase | beta-D-Glucose 1-phosphate ⇌ beta-D-Glucose 6-phosphate | cytosol | 5.4.2.6 | ycjU [ECs1896] | -
ATP:alpha-D-glucose-1-phosphate adenylyltransferase | ATP + Glucose-1-phosphate ⇌ PPi + ADPglucose | cytosol | 2.7.7.27 | glgC [ECs4275] | -
cellobiose glucohydrolase | H2O + CELB → 2 beta-D-Glucose | cytosol | 3.2.1.21 | bglX [ECs3019] | -
Trehalose-6-phosphate phosphohydrolase | H2O + Trehalose 6-phosphate → Phosphate + TRHL | cytosol | 3.1.3.12 | otsB [ECs2605] | -
Maltose-6'-phosphate 6-phosphoglucohydrolase | H2O + maltose-6-phosphate → D-Glucose + D-glucose-6-phosphate | cytosol | 3.2.1.122 | glvA [ECs4622] | -